Model Exported from COBRA Toolbox (hongzhonglu/yeast_GEM_multi_omics_analysis): One carbon pool by folate
Organism: Saccharomyces cerevisiae S288C
7 reactions and 4 genes.

- 5,10-methylenetetrahydrofolate + H+ + NADPH → 5-methyltetrahydrofolate + NADP(+) in the cytoplasm. 5,10-methylenetetrahydrofolate reductase (NADPH), encoded by MET13 [YGL125W] or MET12 [YPL023C]. model.S(601,63) curated (PR #222)
- 5,10-methylenetetrahydrofolate + NADP(+) ⇌ 5,10-methenyl-THF + NADPH in the cytoplasm. methylenetetrahydrofolate dehydrogenase (NADP), encoded by ADE3 [YGR204W].
- 5,10-methenyl-THF + H2O ⇌ 10-formyl-THF + H+ in the cytoplasm. methenyltetrahydrofolate cyclohydrolase, encoded by ADE3 [YGR204W].
- ATP + formate + THF ⇌ 10-formyl-THF + ADP + phosphate in the cytoplasm. formate-tetrahydrofolate ligase, encoded by ADE3 [YGR204W].
- 5-formyltetrahydrofolic acid + ATP → 5,10-methenyl-THF + ADP + phosphate in the cytoplasm. 5-formethyltetrahydrofolate cyclo-ligase, encoded by FAU1 [YER183C].
- 5-formyltetrahydrofolic acid + ATP → 5,10-methenyl-THF + ADP + phosphate in the cytoplasm. 5-formethyltetrahydrofolate cyclo-ligase, encoded by FAU1 [YER183C].
- 5-formyltetrahydrofolic acid + ATP + H2O → 10-formyl-THF + ADP + H+ + phosphate in the cytoplasm. 5-formyltetrahydrofolate:10-formyltetrahydrofolate isomerase, encoded by FAU1 [YER183C].